One subsystem of HalomonasModelFBC (EnuhBlaise/Halomonas-elongata-Genome-Scale-Model), a genome-scale metabolic model of Halomonas: 13 reactions and 11 genes.
The model file names no subsystems; reactions are grouped by the subsystem or pathway that their identifiers have in BiGG, VMH, KEGG or MetaCyc, so a group may be only a fragment of its pathway.

- Agmatine + H2O => H+ + Ammonium + N-Carbamoylputrescine in the cytosol. Agmatine deaminase (EC 3.5.3.12), encoded by fig_2745_489_peg_3356.
- 2 H+ + 2 H2O + N-Carbamoylputrescine => Bicarbonate + Ammonium + Putrescine in the cytosol. N-carbamoylputrescine amidohydrolase, encoded by fig_2745_489_peg_3355.
- Cyanate + 3 H+ + Bicarbonate => 2 CO2 + Ammonium in the cytosol. Cyanate aminohydrolase (EC 4.2.1.104), no gene assigned.
- Allantoin + H2O => Allantoate + H+ in the cytosol. Allantoinase (EC 3.5.2.5), encoded by fig_2745_489_peg_44.
- CO2 + 5,10-Methylenetetrahydrofolate + Nicotinamide adenine dinucleotide - reduced + Ammonium => Glycine + Nicotinamide adenine dinucleotide + 5,6,7,8-Tetrahydrofolate in the cytosol. GLYCL 2 (EC 2.1.2.10), encoded by fig_2745_489_peg_3665 or fig_2745_489_peg_3801.
- H+ + Nicotinamide adenine dinucleotide - reduced + 2 Nitric oxide => H2O + Nitrous oxide + Nicotinamide adenine dinucleotide in the cytosol. NADH:flavorubredoxin oxidoreductase (EC 1.7.1.14), encoded by fig_2745_489_peg_3961.
- Nicotinamide adenine dinucleotide - reduced + 2 Nitric oxide + 2 O2 => H+ + Nicotinamide adenine dinucleotide + 2 Nitrate in the cytosol. Nitric oxide dioxygenase (EC 1.14.12.17), encoded by fig_2745_489_peg_2679.
- 2 H+ + Nitrate + 2 Reduced ferredoxin => H2O + Nitrite + 2 Oxidized ferredoxin in the cytosol. Ferredoxin-nitrate reductase (EC 1.7.7.2), encoded by fig_2745_489_peg_440.
- 4 H+ + 3 Nicotinamide adenine dinucleotide - reduced + Nitrite => H2O + 3 Nicotinamide adenine dinucleotide + Ammonium hydroxide in the cytosol. Nitrite reductase (NADH), encoded by fig_2745_489_peg_3993 or fig_2745_489_peg_435.
- 4 H+ + 3 Nicotinamide adenine dinucleotide phosphate - reduced + Nitrite => H2O + 3 Nicotinamide adenine dinucleotide phosphate + Ammonium hydroxide in the cytosol. Nitrite reductase (NADPH) (EC 1.7.1.4), encoded by fig_2745_489_peg_3993 or fig_2745_489_peg_435.
- Nicotinamide adenine dinucleotide phosphate - reduced + 2 Nitric oxide + 2 O2 => H+ + Nicotinamide adenine dinucleotide phosphate + 2 Nitrate in the cytosol. Nitric oxide dioxygenase (EC 1.14.12.17), encoded by fig_2745_489_peg_2679.
- H2O + O2 + Tyramine => 4-Hydroxyphenylacetaldehyde + Hydrogen peroxide + Ammonium in the periplasm. Tyramine:oxygen oxidoreductase(deaminating)(flavin-containing) (periplasm) (EC 1.4.99.4), no gene assigned.
- 2 H+ + H2O + (-)-Ureidoglycolate => CO2 + Glyoxylate + 2 Ammonium in the cytosol. Ureidoglycolate hydrolase (EC 3.5.3.19), encoded by fig_2745_489_peg_41.

Genes: fig_2745_489_peg_3356, fig_2745_489_peg_44, fig_2745_489_peg_3355, fig_2745_489_peg_3665, fig_2745_489_peg_3801, fig_2745_489_peg_440, fig_2745_489_peg_3961, fig_2745_489_peg_2679, fig_2745_489_peg_3993, fig_2745_489_peg_435, fig_2745_489_peg_41

Subsystem: Nitrogen metabolism